AGORA 1.03 Streptococcus australis ATCC 700641: Glycolysis/gluconeogenesis
Organism: Streptococcus australis ATCC 700641
31 reactions and 33 genes.

1. 6-phospho-beta-glucosidase (6PHBG), EC 3.2.1.86
   H2O + Salicin 6-phosphate -> 2-(Hydroxymethyl)phenol + D-Glucose 6-phosphate  (cytosol)
   Genes: g.3629.peg.1419

2. alpha-D-Glucose 6-phosphate ketol-isomerase (G6PI), EC 5.1.3.15, 5.3.1.9
   D-Glucose 6-phosphate <-> beta-D-glucose 6-phosphate  (cytosol)
   Genes: g.3629.peg.995

3. beta-D-Glucose 6-phosphate ketol-isomerase (G6PI3), EC 5.3.1.9
   beta-D-glucose 6-phosphate <-> D-Fructose 6-phosphate  (cytosol)
   Genes: g.3629.peg.995

4. Phosphofructokinase (PFK), EC 2.7.1.11
   ATP + D-Fructose 6-phosphate -> ADP + D-Fructose 1,6-bisphosphate + H+  (cytosol)
   Genes: 888833.3.peg.977

5. Fructose-Bisphosphate Aldolase (FBA), EC 4.1.2.13
   D-Fructose 1,6-bisphosphate <-> Dihydroxyacetone phosphate + Glyceraldehyde 3-phosphate  (cytosol)
   Genes: 888833.3.peg.62

6. Triose-Phosphate Isomerase (TPI), EC 5.3.1.1
   Dihydroxyacetone phosphate <-> Glyceraldehyde 3-phosphate  (cytosol)
   Genes: 888833.3.peg.310

7. Glyceraldehyde-3-Phosphate Dehydrogenase (GAPD), EC 1.2.1.12, 1.2.1.59
   Glyceraldehyde 3-phosphate + NAD+ + phosphate <-> 3-Phospho-D-glyceroyl phosphate + H+ + NADH  (cytosol)
   Genes: 888833.3.peg.1807

8. Phosphoglycerate Kinase (PGK), EC 2.7.2.3
   3-Phospho-D-glycerate + ATP <-> 3-Phospho-D-glyceroyl phosphate + ADP  (cytosol)
   Genes: 888833.3.peg.1809

9. Fructose-Bisphosphatase (FBP), EC 3.1.3.11
   D-Fructose 1,6-bisphosphate + H2O -> D-Fructose 6-phosphate + phosphate  (cytosol)
   Genes: 888833.3.peg.883

10. Glucose-6-Phosphate Isomerase (PGI), EC 5.3.1.9
   D-Glucose 6-phosphate <-> D-Fructose 6-phosphate  (cytosol)
   Genes: 888833.3.peg.1730

11. Phosphoglucomutase (PGMT), EC 5.4.2.2, 5.4.2.5, 5.4.2.8
   D-Glucose 1-phosphate <-> D-Glucose 6-phosphate  (cytosol)
   Genes: g.3629.peg.1734

12. Salicin 6 phosphate glucohydrolase (6PHBG2)
   H2O + Salicin 6-phosphate -> 2-(Hydroxymethyl)phenol + beta-D-glucose 6-phosphate  (cytosol)
   Genes: g.3629.peg.1419 or g.3629.peg.1419

13. Arbutin 6-phosphate glucohydrolase (AB6PGH), EC 3.2.1.86
   Arbutin 6-phosphate + H2O -> D-Glucose 6-phosphate + Hydroquinone  (cytosol)
   Genes: g.3629.peg.1419

14. Arbutin 6-phosphate glucohydrolase (AB6PGH2)
   Arbutin 6-phosphate + H2O -> beta-D-glucose 6-phosphate + Hydroquinone  (cytosol)
   Genes: g.3629.peg.1419 or g.3629.peg.1419

15. alcohol dehydrogenase (ethanol) (ALCD2x), EC 1.1.1.1, 1.1.1.71
   ethanol + NAD+ <-> acetaldehyde + H+ + NADH  (cytosol)
   Genes: (g.3629.peg.911 or g.3629.peg.1107 or g.3629.peg.27) or (g.3629.peg.911 or g.3629.peg.1107 or g.3629.peg.27)

16. 6-phospho-beta-glucosidase (BGLA1)
   6-Phospho-beta-D-glucosyl-(1,4)-D-glucose + H2O -> D-Glucose 6-phosphate + D-glucose  (cytosol)
   Genes: g.3629.peg.1419 or g.3629.peg.1419

17. aldose 1-epimerase (glucose), reversible (GALM1r)
   beta D-glucose <-> D-glucose  (cytosol)
   Genes: g.3629.peg.783

18. Hexokinase (D-Glucose:ATP) (HEX1), EC 2.7.1.1, 2.7.1.2
   ATP + D-glucose -> ADP + D-Glucose 6-phosphate + H+  (cytosol)
   Genes: 888833.3.peg.689

19. Enolase (ENO), EC 4.2.1.11
   D-Glycerate 2-phosphate <-> H2O + Phosphoenolpyruvate  (cytosol)
   Genes: 888833.3.peg.332

20. Pyruvate Kinase (PYK), EC 2.7.1.40
   ADP + H+ + Phosphoenolpyruvate -> ATP + pyruvate  (cytosol)
   Genes: g.3629.peg.1826

21. L-Lactate Dehydrogenase (LDH_L), EC 1.1.1.27
   (S)-lactate + NAD+ <-> H+ + NADH + pyruvate  (cytosol)
   Genes: g.3629.peg.1693 or g.3629.peg.1693

22. pyruvate dehydrogenase (lipoamide) (PDHa), EC 1.2.4.1
   H+ + lipoamide + pyruvate -> S-Acetyldihydrolipoamide + CO2  (cytosol)

23. pyruvate dehydrogenase (dihydrolipoamide) reversible (PDHbr), EC 2.3.1.12, 2.3.1.168
   S-Acetyldihydrolipoamide + CoA <-> Acetyl-CoA + dihydrolipoamide  (cytosol)
   Genes: g.3629.peg.1305

24. pyruvate dehydrogenase (dihydrolipoamide dehydrogenase) (PDHc)
   dihydrolipoamide + NAD+ -> H+ + lipoamide + NADH  (cytosol)
   Genes: g.3629.peg.1070 or g.3629.peg.1980

25. Pyruvate,phosphate dikinase. (PPDK), EC 2.7.9.1
   ATP + phosphate + pyruvate -> AMP + H+ + Phosphoenolpyruvate + Diphosphate  (cytosol)
   Genes: g.3629.peg.1309

26. fructose-1-phosphate kinase (FRUK), EC 2.7.1.56
   ATP + D-Fructose 1-phosphate -> ADP + D-Fructose 1,6-bisphosphate + H+  (cytosol)
   Genes: 888833.3.peg.681

27. glucose-1-phosphate adenylyltransferase (GLGC), EC 2.7.7.27
   ATP + D-Glucose 1-phosphate + H+ -> ADP alpha-D-glucoside(2-) + Diphosphate  (cytosol)
   Genes: g.3629.peg.391 and g.3629.peg.526

28. ATPD-glucose 6-phosphotransferase (HEXb)
   ATP + beta D-glucose -> ADP + beta-D-glucose 6-phosphate + H+  (cytosol)
   Genes: g.3629.peg.1175

29. Phosphoenolpyruvate Carboxykinase (GTP) (PEPCK)
   GTP + Oxaloacetate -> CO2 + GDP + Phosphoenolpyruvate  (cytosol)
   Genes: g.3629.peg.1451

30. Phosphofructokinase (PFK_2), EC 2.7.1.11, 2.7.1.144, 2.7.1.56
   ATP + D-Tagatose 6-phosphate -> ADP + H+ + D-Tagatose 1,6-biphosphate  (cytosol)
   Genes: (g.3629.peg.1315 and (g.3629.peg.1036 or g.3629.peg.660 or g.3629.peg.1315)) or g.3629.peg.1611 or g.3629.peg.1883

31. Phosphoglycerate Mutase (PGM), EC 5.4.2.1, 5.4.2.11, 5.4.2.12
   D-Glycerate 2-phosphate <-> 3-Phospho-D-glycerate  (cytosol)
   Genes: 888833.3.peg.1150